Path2Models BMID000000141909: Peptidoglycan biosynthesis
Organism: Psychromonas ingrahamii (strain 37)
14 reactions and 23 genes.
The model assigns no subsystems; reactions are grouped by the KEGG pathway of their KEGG reaction, so a group may be only a fragment of its pathway. Arrows are two-way because the pipeline did not curate directions.

1. UDP-N-acetylmuramoyl-L-alanyl-D-glutamyl-meso-2,6-diaminoheptanedioate:D-alanyl-D-alanine ligase(ADP-forming) (MNXR5251_i), EC 6.3.2.10, 6.3.2.15
   H(+) + UDP-N-acetylmuramoyl-L-alanyl-D-glutamyl-6-carboxy-L-lysyl-D-alanyl-D-alanine + ADP + phosphate <=> UDP-N-acetylmuramoyl-L-alanyl-D-gamma-glutamyl-meso-2,6-diaminoheptanedioate(4-) + ATP + D-alanyl-D-alanine  (intracellular)
   Genes: Ping_1143 or MetaCyc_GJBJ_1207_MONOMER
   KEGG R04617

2. D-alanine:D-alanine ligase (ADP-forming) (MNXR614_i), EC 6.3.2.4
   H(+) + D-alanyl-D-alanine + ADP + phosphate <=> 2 D-alanine zwitterion + ATP  (intracellular)
   Genes: Ping_0036 or Ping_1149 or MetaCyc_GJBJ_41_MONOMER or MetaCyc_GJBJ_1213_MONOMER
   KEGG R01150

3. UDP-N-acetylmuramoyl-L-alanyl-D-glutamyl-L-lysine:alanyl-D-alanine ligase (ADP-forming) (MNXR56012_i), EC 6.3.2.10
   H(+) + ADP + UDP-N-acetyl-alpha-D-muramoyl-L-alanyl-gamma-D-glutamyl-L-lysyl-D-alanyl-D-alanine + phosphate <=> ATP + D-alanyl-D-alanine + UDP-N-acetylmuramoyl-L-alanyl-D-gamma-glutamyl-L-lysine(3-)  (intracellular)
   Genes: Ping_1143
   KEGG R04573

4. UDP-N-acetylmuramoyl-L-alanyl-D-glutamate:(L)-meso-2,6-diaminoheptanedioate gamma-ligase (ADP-forming) (MNXR5186_i), EC 6.3.2.13
   H(+) + UDP-N-acetylmuramoyl-L-alanyl-D-gamma-glutamyl-meso-2,6-diaminoheptanedioate(4-) + ADP + phosphate <=> ATP + meso-2,6-diaminopimelic acid dizwitterion + UDP-N-acetylmuramoyl-L-alanyl-D-glutamate(4-)  (intracellular)
   Genes: Ping_1142 or MetaCyc_GJBJ_1206_MONOMER
   KEGG R02788

5. UDP-N-acetylmuramoyl-L-alanine:D-glutamate ligase(ADP-forming) (MNXR5205_i), EC 6.3.2.9
   H(+) + ADP + phosphate + UDP-N-acetylmuramoyl-L-alanyl-D-glutamate(4-) <=> UDP-N-acetylmuramoyl-L-alaninate(3-) + ATP + D-glutamate  (intracellular)
   Genes: Ping_1145 or MetaCyc_GJBJ_1209_MONOMER
   KEGG R02783

6. UDP-N-acetylmuramate:L-alanine ligase (ADP-forming) (MNXR55986_i), EC 6.3.2.8
   H(+) + UDP-N-acetylmuramoyl-L-alaninate(3-) + ADP + phosphate <=> ATP + L-alanine zwitterion + UDP-N-acetyl-alpha-D-muramate  (intracellular)
   Genes: Ping_1148 or MetaCyc_GJBJ_1212_MONOMER
   KEGG R03193

7. UDP-N-acetylmuramate:NADP+ oxidoreductase (MNXR56251_i), EC 1.1.1.158
   H(+) + NADH(2-) + UDP-N-acetyl-3-O-(1-carboxylatovinyl)-alpha-D-glucosamine <=> UDP-N-acetyl-alpha-D-muramate + NAD(+)  (intracellular)
   Genes: Ping_0218
   KEGG R03191

8. UDP-N-acetylmuramate:NADP+ oxidoreductase (MNXR55988_i), EC 1.1.1.158
   H(+) + UDP-N-acetyl-3-O-(1-carboxylatovinyl)-alpha-D-glucosamine + NADPH <=> NADP(+) + UDP-N-acetyl-alpha-D-muramate  (intracellular)
   Genes: Ping_0218 or MetaCyc_GJBJ_227_MONOMER
   KEGG R03192

9. undecaprenyl-diphosphate phosphohydrolase (MNXR56541_i), EC 3.6.1.27
   H2O + Undecaprenyl diphosphate <=> H(+) + ditrans,octacis-undecaprenyl phosphate + phosphate  (intracellular)
   Genes: Ping_0174 or MetaCyc_GJBJ_2545_MONOMER or MetaCyc_GJBJ_183_MONOMER
   KEGG R05627

10. UDPMurAc(oyl-L-Ala-D-gamma-Glu-L-Lys-D-Ala-D-Ala):undecaprenyl-phosphate phospho-N-acetylmuramoyl-pentapeptide-transferase (MNXR59903_i), EC 2.7.8.13
   undecaprenyldiphosphonato-N-acetylmuramoyl-L-alanyl-D-gamma-glutamyl-L-lysyl-D-alanyl-D-alanine + UMP(2-) <=> UDP-N-acetyl-alpha-D-muramoyl-L-alanyl-gamma-D-glutamyl-L-lysyl-D-alanyl-D-alanine + ditrans,octacis-undecaprenyl phosphate  (intracellular)
   Genes: Ping_1144
   KEGG R05629

11. UDP-N-acetylmuramoyl-L-alanyl-gamma-D-glutamyl-meso-2,6-diaminopimeloyl-D-alanyl-D-alanine:undecaprenyl-phosphate phospho-N-acetylmuramoyl-pentapeptide-transferase (MNXR36199_i), EC 2.7.8.13
   UDP-N-acetylmuramoyl-L-alanyl-D-glutamyl-6-carboxy-L-lysyl-D-alanyl-D-alanine + ditrans,octacis-undecaprenyl phosphate <=> N-acetylmuramoyl-L-alanyl-D-glutamyl-meso-2,6-diaminopimelyl-D-alanyl-D-alanine-diphosphoundecaprenol + UMP(2-)  (intracellular)
   Genes: Ping_1144 or MetaCyc_GJBJ_1208_MONOMER
   KEGG R05630

12. UDP-N-acetyl-D-glucosamine:undecaprenyl-diphospho-N-acetylmuramoyl-L-alanyl-gamma-D-glutamyl-meso-2,6-diaminopimeloyl-D-alanyl-D-alanine 4-beta-N-acetylglucosaminlytransferase (MNXR55985_i), EC 2.4.1.227
   H(+) + N-acetylmuramoyl-L-alanyl-D-glutamyl-meso-2,6-diaminopimelyl-D-alanyl-D-alanine-diphosphoundecaprenyl-N-acetylglucosamine + UDP <=> N-acetylmuramoyl-L-alanyl-D-glutamyl-meso-2,6-diaminopimelyl-D-alanyl-D-alanine-diphosphoundecaprenol + UDP-N-acetyl-alpha-D-glucosamine(2-)  (intracellular)
   Genes: Ping_1147 or MetaCyc_GJBJ_1211_MONOMER
   KEGG R05032, R06174

13. Phosphoenolpyruvate:UDP-N-acetyl-D-glucosamine 1-carboxyvinyl-transferase (MNXR55980_i), EC 2.5.1.7
   UDP-N-acetyl-alpha-D-glucosamine(2-) + phosphoenolpyruvate <=> UDP-N-acetyl-3-O-(1-carboxylatovinyl)-alpha-D-glucosamine + phosphate  (intracellular)
   Genes: Ping_2881 or MetaCyc_GJBJ_2986_MONOMER
   KEGG R00660

14. UDP-N-acetyl-D-glucosamine:N-acetyl-alpha-D-muramyl(oyl-L-Ala-gamma-D-Glu-L-Lys-D-Ala-D-Ala)-diphosphoundecaprenol 4-beta-N-acetylglucosaminlytransferase (MNXR55984_i), EC 2.4.1.227
   H(+) + undecaprenyldiphosphonato-N-acetyl-(N-acetylglucosaminyl)muramoyl-L-alanyl-gamma-D-glutamyl-L-lysyl-D-alanyl-D-alanine + UDP <=> undecaprenyldiphosphonato-N-acetylmuramoyl-L-alanyl-D-gamma-glutamyl-L-lysyl-D-alanyl-D-alanine + UDP-N-acetyl-alpha-D-glucosamine(2-)  (intracellular)
   Genes: Ping_1147 or MetaCyc_GJBJ_1211_MONOMER
   KEGG R05662, R06173